Novobiocin biosynthesis - Chryseobacterium sp. PMSZPI
KEGG pathway chrr00401
Organism: Chryseobacterium sp. PMSZPI (Prokaryotes > Bacteria > Bacteroidota > Chryseobacterium)
The steps and any description are KEGG's general ones. This genome's genes are matched to them by orthology.
Only part of this genome's gene assignments is listed here.
Class: Metabolism > Biosynthesis of other secondary metabolites

## Reactions
- L-Tyrosine <=> 3-(4-Hydroxyphenyl)pyruvate. L-Tyrosine + 2-Oxoglutarate <=> 3-(4-Hydroxyphenyl)pyruvate + L-Glutamate (R00734, EC 2.6.1.9). Catalysed by histidinol-phosphate aminotransferase: hisC (ACL0VS_19675).
